Pyrimidine synthesis in Aerococcus viridans ATCC 11563
Subsystem of AGORA 1.03 Aerococcus viridans ATCC 11563, a genome-scale metabolic model of Aerococcus viridans ATCC 11563. It holds 24 reactions and 16 genes.

1. Carbamoyl-Phosphate Synthase (Glutamine-Hydrolysing), EC 6.3.5.5
   2 ATP + L-glutamine + H2O + Bicarbonate -> 2 ADP + Carbamoyl phosphate + L-glutamate(1-) + 2 H+ + phosphate  (cytosol)
   Genes: 655812.3.peg.1236 or 655812.3.peg.1237 or 655812.3.peg.149

2. aspartate carbamoyltransferase, EC 2.1.3.2
   L-aspartate(1-) + Carbamoyl phosphate -> N-Carbamoyl-L-aspartate + H+ + phosphate  (cytosol)
   Genes: 655812.3.peg.1027

3. Dihydroorotase, EC 3.5.2.3
   (S)-dihydroorotate + H2O <-> N-Carbamoyl-L-aspartate + H+  (cytosol)
   Genes: 655812.3.peg.1026

4. CTP Synthase (Glutamine), EC 6.3.4.2
   ATP + L-glutamine + H2O + UTP -> ADP + CTP + L-glutamate(1-) + 2 H+ + phosphate  (cytosol)
   Genes: 655812.3.peg.725

5. dihydoorotic acid dehydrogenase (quinone8)
   (S)-dihydroorotate + Ubiquinone-8 -> Orotate + Ubiquinol-8  (cytosol)
   Genes: 655812.3.peg.1025

6. Orotidine-5-phosphate pyrophosphate phosphoribosyltransferase
   Orotate + 5-Phospho-alpha-D-ribose 1-diphosphate -> Orotidine 5-phosphate + Diphosphate  (cytosol)
   Genes: 655812.3.peg.723

7. Orotidine-5-Phosphate Decarboxylase, EC 4.1.1.23
   H+ + Orotidine 5-phosphate -> CO2 + UMP  (cytosol)
   Genes: 655812.3.peg.724

8. dihydroorotic acid (menaquinone-8)
   (S)-dihydroorotate + Menaquinone 8 -> Menaquinol 8 + Orotate  (cytosol)
   Genes: 655812.3.peg.1025

9. thymidine kinase GTPThymidine
   GTP + Thymidine -> dTMP + GDP + H+  (cytosol)

10. Uridine Kinase (ATP:Uridine), EC 2.7.1.213, 2.7.1.48
   ATP + Uridine -> ADP + H+ + UMP  (cytosol)
   Genes: g.2789.peg.1037

11. cytidine kinase (dCTP:Cytidine)
   Cytidine + dCTP -> CMP + dCDP + H+  (cytosol)
   Genes: g.2789.peg.1037

12. cytidine kinase (dUTP:Cytidine)
   Cytidine + dUTP -> CMP + dUDP + H+  (cytosol)
   Genes: g.2789.peg.1037

13. cytidine kinase (dATP:Cytidine)
   Cytidine + dATP -> CMP + dADP + H+  (cytosol)
   Genes: g.2789.peg.1037

14. cytidine kinase (dGTP:Cytidine)
   Cytidine + dGTP -> CMP + dGDP + H+  (cytosol)
   Genes: g.2789.peg.1037

15. cytidine kinase (dTTP:Cytidine)
   Cytidine + dTTP -> CMP + dTDP + H+  (cytosol)
   Genes: g.2789.peg.1037

16. uridine kinase (GTP:Uridine), EC 2.7.1.48
   GTP + Uridine -> GDP + H+ + UMP  (cytosol)
   Genes: g.2789.peg.1037

17. Urik3, EC 2.7.1.48
   ITP(3-) + Uridine -> H+ + IDP(3-) + UMP  (cytosol)
   Genes: g.2789.peg.1037

18. uridine kinase (UTP:Uridine)
   Uridine + UTP -> H+ + UDP + UMP  (cytosol)
   Genes: g.2789.peg.1037

19. uridine kinase (dCTP:Uridine)
   dCTP + Uridine -> dCDP + H+ + UMP  (cytosol)
   Genes: g.2789.peg.1037

20. uridine kinase (dUTP:Uridine)
   dUTP + Uridine -> dUDP + H+ + UMP  (cytosol)
   Genes: g.2789.peg.1037

21. uridine kinase (dATP:Uridine)
   dATP + Uridine -> dADP + H+ + UMP  (cytosol)
   Genes: g.2789.peg.1037

22. uridine kinase (dGTP:Uridine)
   dGTP + Uridine -> dGDP + H+ + UMP  (cytosol)
   Genes: g.2789.peg.1037

23. uridine kinase (dTTP:Uridine)
   dTTP + Uridine -> dTDP + H+ + UMP  (cytosol)
   Genes: g.2789.peg.1037

24. yUMP synthetase
   alpha-D-Ribose 5-phosphate + uracil <-> H2O + Pseudouridine 5-phosphate  (cytosol)
   Genes: (g.2789.peg.413 and g.2789.peg.60) or (unknown gene and g.2789.peg.670 and unknown genes and g.2789.peg.977 and (g.2789.peg.1362 or g.2789.peg.784))